One subsystem of output_orthofinder_from_sf301 (PaulineGHG/aucomana), a genome-scale metabolic model of an organism or community that the file does not name: 3 reactions and 4 genes.

1. peptidoglycan synthetase, penicillin-binding protein 1A
   a nascent peptidoglycan with (L-alanyl-γ-D-glutamyl-meso-2,6-diaminopimeloyl-D-alanyl-D-alanine) pentapeptide + H2O → a nascent peptidoglycan with (L-alanyl-γ-D-glutamyl-meso-2,6-diaminopimeloyl-D-alanine) tetrapeptide + D-alanine  (cytosol)
   Genes: (EcHS_A3591) or (EcHS_A0152)

2. peptidoglycan synthetase, penicillin-binding protein 1A
   a nascent peptidoglycan with (L-alanyl-γ-D-glutamyl-meso-2,6-diaminopimeloyl-D-alanyl-D-alanine) pentapeptide + ditrans,octacis-undecaprenyldiphospho-[(N-acetyl-β-D-glucosaminyl)-(1,4)-]-N-acetyl-α-D-muramoyl-L-alanyl-γ-D-glutamyl-meso-2,6-diaminopimeloyl-D-alanyl-D-alanine → a nascent peptidoglycan with (L-alanyl-γ-D-glutamyl-meso-2,6-diaminopimeloyl-D-alanyl-D-alanine) pentapeptide + di-trans,octa-cis-undecaprenyl diphosphate  (cytosol)
   Genes: (EcHS_A3591) or (EcHS_A0152)

3. peptidoglycan transpeptidase (Gram-negative bacteria)
   a peptidoglycan with (L-alanyl-γ-D-glutamyl-meso-2,6-diaminopimeloyl-D-alanine) tetrapeptide + a nascent peptidoglycan with (L-alanyl-γ-D-glutamyl-meso-2,6-diaminopimeloyl-D-alanyl-D-alanine) pentapeptide → a nascent peptidoglycan with D,D cross-links (meso-diaminopimelate containing) + D-alanine  (cytosol)
   Genes: (EcHS_A0090) or (EcHS_A3591) or (EcHS_A0687) or (EcHS_A0152)

Subsystem: peptidoglycan maturation (meso-diaminopimelate containing)